One subsystem of Path2Models BMID000000140606, a genome-scale metabolic model of Actinobacillus pleuropneumoniae serotype 7 (strain AP76): 15 reactions and 23 genes.
The model assigns no subsystems; reactions are grouped by the KEGG pathway of their KEGG reaction, so a group may be only a fragment of its pathway. Arrows are two-way because the pipeline did not curate directions.

- ATP + L-aspartate(1-) ⇌ 4-phosphonato-L-aspartic acid(2-) + ADP in the intracellular. ATP:L-aspartate 4-phosphotransferase (EC 2.7.2.4), encoded by APP7_0252 or APP7_0752 or MetaCyc_GJI0_766_MONOMER.
- H(+) + 4-phosphonato-L-aspartic acid(2-) + NADPH ⇌ L-aspartate 4-semialdehyde + NADP(+) + phosphate in the intracellular. L-Aspartate-4-semialdehyde:NADP+ oxidoreductase (phosphorylating) (EC 1.2.1.11), encoded by APP7_0005 or MetaCyc_GJI0_1299_MONOMER or MetaCyc_GJI0_5_MONOMER.
- H(+) + NADH(2-) + L-aspartate 4-semialdehyde ⇌ L-homoserine zwitterion + NAD(+) in the intracellular. L-Homoserine:NAD+ oxidoreductase (EC 1.1.1.3), encoded by APP7_0252.
- H(+) + L-aspartate 4-semialdehyde + NADPH ⇌ L-homoserine zwitterion + NADP(+) in the intracellular. L-homoserine:NADP+ oxidoreductase (EC 1.1.1.3), encoded by APP7_0252 or MetaCyc_GJI0_258_MONOMER.
- H(+) + NADPH + (S)-2,3-dihydrodipicolinate ⇌ (S)-2,3,4,5-tetrahydrodipicolinate(2-) + NADP(+) in the intracellular. 2,3,4,5-Tetrahydrodipicolinate:NADP+ oxidoreductase (EC 1.3.1.26), encoded by APP7_0724.
- H(+) + NADH(2-) + (S)-2,3-dihydrodipicolinate ⇌ (S)-2,3,4,5-tetrahydrodipicolinate(2-) + NAD(+) in the intracellular. 2,3,4,5-Tetrahydrodipicolinate:NAD+ oxidoreductase (EC 1.3.1.26), encoded by APP7_0724.
- H2O + (S)-2,3,4,5-tetrahydrodipicolinate(2-) + succinyl-CoA(5-) ⇌ CoA + L-2-succinylamino-6-oxoheptanedioate(3-) in the intracellular. Succinyl-CoA:2,3,4,5-tetrahydropyridine-2,6-dicarboxylate N-succinyltransferase (EC 2.3.1.117), encoded by APP7_1951.
- L-2-succinylamino-6-oxoheptanedioate(3-) + L-glutamate ⇌ N-(3-carboxylatopropionyl)-LL-2,6-diaminopimelate(2-) + 2-oxoglutarate in the intracellular. N-Succinyl-L-2,6-diaminoheptanedioate:2-oxoglutarate amino-transferase (EC 2.6.1.17), encoded by APP7_0245 or MetaCyc_GJI0_251_MONOMER.
- succinate(2-) + (2S,6S)-2,6-diaminopimelic acid dizwitterion ⇌ N-(3-carboxylatopropionyl)-LL-2,6-diaminopimelate(2-) + H2O in the intracellular. N-Succinyl-LL-2,6-diaminoheptanedioate amidohydrolase (EC 3.5.1.18), encoded by APP7_1961 or MetaCyc_GJI0_2037_MONOMER.
- H(+) + H2O + (S)-2,3,4,5-tetrahydrodipicolinate(2-) ⇌ (S)-2-amino-6-oxopimelate in the intracellular. R04336 (EC 3.5.99.-), no gene assigned.
- pyruvate + L-aspartate 4-semialdehyde ⇌ H(+) + H2O + (4S)-4-hydroxy-2,3,4,5-tetrahydro-(2S)-dipicolinate in the intracellular. L-aspartate-4-semialdehyde hydro-lyase [adding pyruvate and cyclizing; (2S,4S)-4-hydroxy-2,3,4,5-tetrahydrodipicolinate-forming] (EC 4.3.3.-, 4.3.3.7), encoded by APP7_0958 or MetaCyc_GJI0_980_MONOMER.
- H(+) + UDP-N-acetylmuramoyl-L-alanyl-D-glutamyl-6-carboxy-L-lysyl-D-alanyl-D-alanine + ADP + phosphate ⇌ UDP-N-acetylmuramoyl-L-alanyl-D-gamma-glutamyl-meso-2,6-diaminoheptanedioate(4-) + ATP + D-alanyl-D-alanine in the intracellular. UDP-N-acetylmuramoyl-L-alanyl-D-glutamyl-meso-2,6-diaminoheptanedioate:D-alanyl-D-alanine ligase(ADP-forming) (EC 6.3.2.10, 6.3.2.15), encoded by APP7_0014 or MetaCyc_GJI0_14_MONOMER.
- H(+) + UDP-N-acetylmuramoyl-L-alanyl-D-gamma-glutamyl-meso-2,6-diaminoheptanedioate(4-) + ADP + phosphate ⇌ ATP + meso-2,6-diaminopimelic acid dizwitterion + UDP-N-acetylmuramoyl-L-alanyl-D-glutamate(4-) in the intracellular. UDP-N-acetylmuramoyl-L-alanyl-D-glutamate:(L)-meso-2,6-diaminoheptanedioate gamma-ligase (ADP-forming) (EC 6.3.2.13), encoded by APP7_0013 or MetaCyc_GJI0_13_MONOMER.
- (2S,6S)-2,6-diaminopimelic acid dizwitterion ⇌ meso-2,6-diaminopimelic acid dizwitterion in the intracellular. LL-2,6-Diaminoheptanedioate 2-epimerase (EC 5.1.1.7), encoded by APP7_1592 or MetaCyc_GJI0_1642_MONOMER.
- H(+) + meso-2,6-diaminopimelic acid dizwitterion ⇌ CO(2) + L-lysinium(1+) in the intracellular. meso-2,6-diaminoheptanedioate carboxy-lyase (L-lysine-forming) (EC 4.1.1.20), encoded by APP7_1585 or MetaCyc_GJI0_1635_MONOMER.

Subsystem: Lysine biosynthesis